Cardiolipin Biosynthesis CL(18:4(6Z,9Z,12Z,15Z)/16:1(9Z)/16:0/20:3(11Z,14Z,17Z)) (SMP0659795)

Organism: Rattus norvegicus
Category: Metabolite Pathway / Metabolic
Propagated by homology from SMP0219261

Description
Cardiolipin (CL) is an important component of the inner mitochondrial membrane where it constitutes about 20% of the total lipid composition. It is essential for the optimal function of numerous enzymes that are involved in mitochondrial energy metabolism (Wikipedia). Cardiolipin biosynthesis occurs mainly in the mitochondria, but there also exists an alternative synthesis route for CDP-diacylglycerol that takes place in the endoplasmic reticulum. This second route may supplement this pathway. All membrane-localized enzymes are coloured dark green in the image. First, dihydroxyacetone phosphate (or glycerone phosphate) from glycolysis is used by the cytosolic enzyme glycerol-3-phosphate dehydrogenase [NAD(+)] to synthesize sn-glycerol 3-phosphate. Second, the mitochondrial outer membrane enzyme glycerol-3-phosphate acyltransferase esterifies an acyl-group to the sn-1 position of sn-glycerol 3-phosphate to form 1-acyl-sn-glycerol 3-phosphate (lysophosphatidic acid or LPA). Third, the enzyme 1-acyl-sn-glycerol-3-phosphate acyltransferase converts LPA into phosphatidic acid (PA or 1,2-diacyl-sn-glycerol 3-phosphate) by esterifying an acyl-group to the sn-2 position of the glycerol backbone. PA is then transferred to the inner mitochondrial membrane to continue cardiolipin synthesis. Fourth, magnesium-dependent phosphatidate cytidylyltransferase catalyzes the conversion of PA into CDP-diacylglycerol. Fifth, CDP-diacylglycerol--glycerol-3-phosphate 3-phosphatidyltransferase synthesizes phosphatidylglycerophosphate (PGP). Sixth, phosphatidylglycerophosphatase and protein-tyrosine phosphatase dephosphorylates PGP to form phosphatidylglycerol (PG). Last, cardiolipin synthase catalyzes the synthesis of cardiolipin by transferring a phosphatidyl group from a second CDP-diacylglycerol to PG. It requires a divalent metal cation cofactor.

References
PMID 15057822, PMID 22673903, PMID 15489334, PMID 15632090